A KEGG organism pathway
Organism: Edwardsiella sp. EA181011 (Prokaryotes > Bacteria > Enterobacteria > Edwardsiella)
Projected from a reference pathway through KEGG orthologs, so not all of it need apply to this organism.
Only part of this genome's gene assignments is listed here.

## Reactions
- L-Aspartate => 4-Phospho-L-aspartate. ATP + L-Aspartate <=> ADP + 4-Phospho-L-aspartate (R00480, EC 2.7.2.4). Catalysed by aspartate kinase: QY76_01800; bifunctional aspartokinase / homoserine dehydrogenase 2: metL (QY76_03440).
- Pyruvate + L-Aspartate 4-semialdehyde => (2S,4S)-4-Hydroxy-2,3,4,5-tetrahydrodipicolinate. L-Aspartate 4-semialdehyde + Pyruvate <=> (2S,4S)-4-Hydroxy-2,3,4,5-tetrahydrodipicolinate + H2O (R10147, EC 4.3.3.7). Catalysed by 4-hydroxy-tetrahydrodipicolinate synthase: QY76_11960, QY76_14765.
- (2S,4S)-4-Hydroxy-2,3,4,5-tetrahydrodipicolinate => 2,3,4,5-Tetrahydrodipicolinate. 2,3,4,5-Tetrahydrodipicolinate + NAD+ + H2O <=> (2S,4S)-4-Hydroxy-2,3,4,5-tetrahydrodipicolinate + NADH + H+ (R04198, EC 1.17.1.8). Catalysed by 4-hydroxy-tetrahydrodipicolinate reductase: QY76_17320.
- (2S,4S)-4-Hydroxy-2,3,4,5-tetrahydrodipicolinate => 2,3,4,5-Tetrahydrodipicolinate. 2,3,4,5-Tetrahydrodipicolinate + NADP+ + H2O <=> (2S,4S)-4-Hydroxy-2,3,4,5-tetrahydrodipicolinate + NADPH + H+ (R04199, EC 1.17.1.8). Catalysed by 4-hydroxy-tetrahydrodipicolinate reductase: QY76_17320.

## Other genes on the map
- QY76_03760: aspartate-semialdehyde dehydrogenase [K00133; EC 1.2.1.11]

This pathway is Monobactam biosynthesis - Edwardsiella sp. EA181011.
KEGG pathway edw00261
Class: Metabolism > Biosynthesis of other secondary metabolites
